Porphyrin and chlorophyll metabolism in Moranella endobia (strain PCIT)
Subsystem of Path2Models BMID000000141540, a genome-scale metabolic model of Moranella endobia (strain PCIT). It holds 13 reactions and 8 genes.
The model assigns no subsystems; reactions are grouped by the KEGG pathway of their KEGG reaction, so a group may be only a fragment of its pathway. Arrows are two-way because the pipeline did not curate directions.

1. porphobilinogen:(4-[2-carboxyethyl]-3-[carboxymethyl]pyrrol-2-yl)methyltransferase (hydrolysing), EC 2.5.1.61, 4.2.1.24, 4.3.1.8
   H2O + 4 porphobilinogen(1-) <=> 4 NH4(+) + preuroporphyrinogen(8-)  (intracellular)
   Genes: MEPCIT_027

2. Hydroxymethylbilane hydro-lyase(cyclizing), EC 4.2.1.75
   H2O + uroporphyrinogen III(8-) <=> preuroporphyrinogen(8-)  (intracellular)
   Genes: MEPCIT_026

3. S-Adenosyl-L-methionine:uroporphyrin-III C-methyltransferase, EC 4.99.1.4
   H(+) + 2 H(+) + siroheme <=> Fe(2+) + sirohydrochlorin  (intracellular)
   Genes: MEPCIT_198 or MetaCyc_GHNJ_203_MONOMER

4. protoheme ferro-lyase (protoporphyrin-forming), EC 4.99.1.1
   2 H(+) + heme b <=> Fe(2+) + Protoporphyrin  (intracellular)

5. S-Adenosyl-L-methionine:uroporphyrin-III C-methyltransferase, EC 1.3.1.76, 2.1.1.107
   H(+) + NADH(2-) + sirohydrochlorin <=> NAD(+) + dihydrosirohydrochlorin  (intracellular)
   Genes: MEPCIT_198

6. S-adenosyl-L-methionine:uroporphyrin-III C-methyltransferase, EC 2.1.1.107
   H(+) + 2 S-adenosyl-L-homocysteine + dihydrosirohydrochlorin <=> 2 S-adenosyl-L-methionine + uroporphyrinogen III(8-)  (intracellular)
   Genes: MEPCIT_198

7. coproporphyrinogen-III:S-adenosyl-L-methionine oxidoreductase(decarboxylating), EC 1.3.99.22
   2 CO(2) + 2 5'-deoxyadenosine + protoporphyrinogen(2-) + 2 L-methionine zwitterion <=> 2 S-adenosyl-L-methionine + coproporphyrinogen III(4-)  (intracellular)
   Genes: MEPCIT_371 or MetaCyc_GHNJ_384_MONOMER

8. Coproporphyrinogen:oxygen oxidoreductase(decarboxylating), EC 1.3.3.3
   2 H(+) + dioxygen + coproporphyrinogen III(4-) <=> 2 CO(2) + 2 H2O + protoporphyrinogen(2-)  (intracellular)
   Genes: MEPCIT_371

9. Uroporphyrinogen-III carboxy-lyase, EC 4.1.1.37
   4 H(+) + uroporphyrinogen III(8-) <=> 4 CO(2) + coproporphyrinogen III(4-)  (intracellular)

10. 5-aminolevulinate hydro-lyase (adding 5-aminolevulinate and cyclizing; porphobilinogen-forming), EC 4.2.1.24
   H(+) + 2 H2O + porphobilinogen(1-) <=> 2 5-aminolevulinate  (intracellular)

11. (S)-4-Amino-5-oxopentanoate 4,5-aminomutase, EC 5.4.3.8
   5-aminolevulinate <=> (S)-4-amino-5-oxopentanoic acid zwitterion  (intracellular)

12. L-glutamate-semialdehyde: NADP+ oxidoreductase(L-glutamyl-tRNA(Glu)-forming), EC 1.2.1.70
   H(+) + NADPH + L-glutamyl-tRNA(Glu) <=> (S)-4-amino-5-oxopentanoic acid zwitterion + NADP(+) + tRNA(Glu)  (intracellular)

13. L-glutamate:tRNA(Glu) ligase (AMP-forming), EC 6.1.1.17, 6.1.1.24
   ATP + L-glutamate + tRNA(Glu) <=> diphosphate(3-) + AMP + L-glutamyl-tRNA(Glu)  (intracellular)
   Genes: MEPCIT_340 or MetaCyc_GHNJ_352_MONOMER